Phenylalanine, tyrosine and tryptophan biosynthesis in Pseudomonas putida KT2440
Subsystem of Pseudomonas putida KT2440 SEED model (ModelSEED/ProjectNotebooks), a genome-scale metabolic model of Pseudomonas putida KT2440. It holds 18 reactions and 21 genes.
The model file names no subsystems; reactions are grouped by the subsystem or pathway that their identifiers have in BiGG, VMH, KEGG or MetaCyc, so a group may be only a fragment of its pathway.

reaction | equation | compartment | EC | gene rule | PMID
Quinate:pyrroloquinoline-quinone 5-oxidoreductase | Pyrroloquinoline-quinone + Quinate -> 5-Dehydroquinate + PQQH2 | cytosol | 1.1.99.25 | peg.3536 | -
3-Dehydroquinate hydro-lyase | 5-Dehydroquinate <-> H2O + 3-Dehydroshikimate | cytosol | 4.2.1.10 | (peg.553) or (peg.2385) or (peg.2977) | -
3-Dehydroshikimate hydro-lyase | 3-Dehydroshikimate -> H2O + Protocatechuate | cytosol | 4.2.1.- | peg.2529 | -
Shikimate:NADP+ 5-oxidoreductase | NADP + Shikimate <-> NADPH + H+ + 3-Dehydroshikimate | cytosol | 1.1.1.25 | (peg.74) or (peg.2976) | -
Phosphoenolpyruvate:D-erythrose-4-phosphate | H2O + Phosphoenolpyruvate + D-Erythrose4-phosphate -> Phosphate + H+ + DAHP | cytosol | 2.5.1.54 | (peg.2303) or (peg.3054) | -
2-Dehydro-3-deoxy-D-arabino-heptonate 7-phosphate phosphate-lyase | DAHP -> Phosphate + H+ + 5-Dehydroquinate | cytosol | 4.2.3.4 | peg.5009 | -
ATP:shikimate 3-phosphotransferase | ATP + Shikimate -> ADP + 3-phosphoshikimate | cytosol | 2.7.1.71 | peg.5010 | -
Phosphoenolpyruvate:3-phosphoshikimate | Phosphoenolpyruvate + 3-phosphoshikimate <-> Phosphate + H+ + 5-O--1-Carboxyvinyl-3-phosphoshikimate | cytosol | 2.5.1.19 | peg.1756 | -
5-O-(1-Carboxyvinyl)-3-phosphoshikimate phosphate-lyase | 5-O--1-Carboxyvinyl-3-phosphoshikimate -> Phosphate + H+ + Chorismate | cytosol | 4.2.3.5 | peg.1815 | -
Chorismate pyruvate-lyase (amino-accepting) | L-Glutamine + Chorismate -> Pyruvate + L-Glutamate + H+ + Anthranilate | cytosol | 4.1.3.27 | peg.413 and peg.416 | -
N-(5-Phospho-D-ribosyl)anthranilate:pyrophosphate | Anthranilate + PRPP -> PPi + N-5-phosphoribosyl-anthranilate | cytosol | 2.4.2.18 | peg.417 | -
N-(5-Phospho-beta-D-ribosyl)anthranilate ketol-isomerase | N-5-phosphoribosyl-anthranilate <-> 1-(2-carboxyphenylamino)-1-deoxyribulose 5-phosphate | cytosol | 5.3.1.24 | peg.1975 | -
1-(2-Carboxyphenylamino)-1-deoxy-D-ribulose-5-phosphate | H+ + 1-(2-carboxyphenylamino)-1-deoxyribulose 5-phosphate -> H2O + CO2 + Indoleglycerol phosphate | cytosol | 4.1.1.48 | peg.418 | -
(1S,2R)-1-C-(indol-3-yl)glycerol 3-phosphate | Indoleglycerol phosphate <-> Glyceraldehyde3-phosphate + indol | cytosol | 4.1.2.8 | peg.82 | -
L-Serine hydro-lyase (adding indoleglycerol-phosphate) | L-Serine + indol -> H2O + L-Tryptophan | cytosol | 4.2.1.20 | peg.83 | -
Chorismate pyruvatemutase | Chorismate -> Prephenate | cytosol | 5.4.99.5 | peg.1755 | -
Prephenate:NAD+ oxidoreductase(decarboxylating) | NAD + Prephenate -> NADH + CO2 + p-hydroxyphenylpyruvate | cytosol | 1.3.1.12 | peg.1756 | -
Prephenate hydro-lyase (decarboxylating) | H+ + Prephenate -> H2O + CO2 + Phenylpyruvate | cytosol | 4.2.1.51 | peg.1755 | -